One carbon pool by folate in an organism or community that the file does not name
Subsystem of . (ModelSEED/MicrobiomeNotebooks), a genome-scale metabolic model of an organism or community that the file does not name. It holds 10 reactions and 9 genes.
The model file names no subsystems; reactions are grouped by the subsystem or pathway that their identifiers have in BiGG, VMH, KEGG or MetaCyc, so a group may be only a fragment of its pathway.

1. 5-methyltetrahydrofolate:NADP+ oxidoreductase (rxn00910_c0), EC 1.5.1.20
   NADP + 5-Methyltetrahydrofolate <=> NADPH + H+ + 5-10-Methylenetetrahydrofolate  (cytosol)
   Genes: LIDFCI_14900

2. 5,10-methylenetetrahydrofolate:NADP+ oxidoreductase (rxn00907_c0), EC 1.5.1.5
   NADP + 5-10-Methylenetetrahydrofolate <=> NADPH + 5-10-Methenyltetrahydrofolate  (cytosol)
   Genes: LIDFCI_11710

3. 5,10-Methenyltetrahydrofolate 5-hydrolase(decyclizing) (rxn01211_c0), EC 3.5.4.9
   H2O + 5-10-Methenyltetrahydrofolate <=> H+ + 10-Formyltetrahydrofolate  (cytosol)
   Genes: LIDFCI_11710 or LIDFCI_20805

4. 5-Formiminotetrahydrofolate ammonia-lyase (cyclizing) (rxn01654_c0), EC 4.3.1.4
   NH3 + 5-10-Methenyltetrahydrofolate => 2 H+ + 5-Formiminotetrahydrofolate  (cytosol)
   Genes: LIDFCI_20805

5. rxn03005 (rxn03005_c0), EC 2.1.2.2
   2 H+ + Tetrahydrofolate + N-Formyl-GAR <=> H2O + 5-10-Methenyltetrahydrofolate + GAR  (cytosol)
   Genes: LIDFCI_17305

6. S-Aminomethyldihydrolipoylprotein:(6S)-tetrahydrofolate aminomethyltransferase (ammonia-forming) (rxn01652_c0), EC 2.1.2.10
   H2O + 5-10-Methenyltetrahydrofolate <=> H+ + 5-Formyltetrahydrofolate  (cytosol)
   Genes: LIDFCI_08475

7. 5-methyltetrahydrofolate:NAD+ oxidoreductase (rxn04954_c0), EC 1.5.1.20
   NAD + 5-Methyltetrahydrofolate <=> NADH + H+ + 5-10-Methylenetetrahydrofolate  (cytosol)
   Genes: LIDFCI_14900

8. Formate:tetrahydrofolate ligase (ADP-forming) (rxn00690_c0), EC 6.3.4.3
   ATP + Formate + Tetrahydrofolate => ADP + Phosphate + 10-Formyltetrahydrofolate  (cytosol)
   Genes: LIDFCI_08485

9. 5,6,7,8-Tetrahydrofolate:NADP+ oxidoreductase (rxn00686_c0), EC 1.5.1.3
   NADP + Tetrahydrofolate <=> NADPH + H+ + Dihydrofolate  (cytosol)
   Genes: LIDFCI_12565 or LIDFCI_17680 or LIDFCI_23845

10. Dihydrofolate:NADP+ oxidoreductase (rxn01602_c0), EC 1.5.1.3
   NADP + Dihydrofolate <=> NADPH + H+ + Folate  (cytosol)
   Genes: LIDFCI_12565 or LIDFCI_17680 or LIDFCI_23845

Genes: LIDFCI_14900, LIDFCI_11710, LIDFCI_20805, LIDFCI_08485, LIDFCI_17305, LIDFCI_08475, LIDFCI_12565, LIDFCI_17680, LIDFCI_23845